# De Novo Triacylglycerol Biosynthesis TG(18:3(6Z,9Z,12Z)/22:4(7Z,10Z,13Z,16Z)/22:4(7Z,10Z,13Z,16Z)) (SMP0067050, PW068060)

Organism: Mus musculus
Category: Metabolic

## Reactions and transport
1. NADH + Dihydroxyacetone phosphate + Hydrogen Ion => NAD + Glycerol 3-phosphate; catalysed by Glycerol-3-phosphate dehydrogenase [NAD(+)], cytoplasmic (Gpd1)
2. gamma-Linolenoyl-CoA + Glycerol 3-phosphate => Coenzyme A + LPA(18:3(6Z,9Z,12Z)/0:0); catalysed by Glycerol-3-phosphate acyltransferase 1, mitochondrial (Gpam)
3. Transport: LPA(18:3(6Z,9Z,12Z)/0:0) [Mitochondrial Outer Membrane] => LPA(18:3(6Z,9Z,12Z)/0:0) [Endoplasmic Reticulum Membrane]
4. LPA(18:3(6Z,9Z,12Z)/0:0) + Adrenoyl-CoA => Coenzyme A + PA(18:3(6Z,9Z,12Z)/22:4(7Z,10Z,13Z,16Z)); catalysed by 1-acyl-sn-glycerol-3-phosphate acyltransferase beta (Agpat2)
5. Water + PA(18:3(6Z,9Z,12Z)/22:4(7Z,10Z,13Z,16Z)) => DG(18:3(6Z,9Z,12Z)/22:4(7Z,10Z,13Z,16Z)/0:0) + Phosphate; catalysed by Phosphatidate phosphatase LPIN1 (Lpin1)
6. DG(18:3(6Z,9Z,12Z)/22:4(7Z,10Z,13Z,16Z)/0:0) + Adrenoyl-CoA => Coenzyme A + TG(18:3(6Z,9Z,12Z)/22:4(7Z,10Z,13Z,16Z)/22:4(7Z,10Z,13Z,16Z)); catalysed by Diacylglycerol O-acyltransferase 1 (Dgat1)

## Linked pathways
Glycolysis via Dihydroxyacetone phosphate

## Proteins
Diacylglycerol O-acyltransferase 1 (Dgat1, Q9Z2A7); Glycerol-3-phosphate acyltransferase 1, mitochondrial (Gpam, Q61586); Phosphatidate phosphatase LPIN1 (Lpin1, Q91ZP3); 1-acyl-sn-glycerol-3-phosphate acyltransferase beta (Agpat2, Q8K3K7); Glycerol-3-phosphate dehydrogenase [NAD(+)], cytoplasmic (Gpd1, P13707)

## Metabolites
Adrenoyl-CoA; Coenzyme A; DG(18:3(6Z,9Z,12Z)/22:4(7Z,10Z,13Z,16Z)/0:0); Dihydroxyacetone phosphate; Glycerol 3-phosphate; Hydrogen Ion; LPA(18:3(6Z,9Z,12Z)/0:0); NAD; NADH; PA(18:3(6Z,9Z,12Z)/22:4(7Z,10Z,13Z,16Z)); Phosphate; TG(18:3(6Z,9Z,12Z)/22:4(7Z,10Z,13Z,16Z)/22:4(7Z,10Z,13Z,16Z)); Water; gamma-Linolenoyl-CoA

## Summary
A triglyceride (TG, triacylglycerol, TAG, or triacylglyceride) is an ester derived from glycerol and three fatty acids. Triglycerides are the main constituents of body fat in humans and other animals, as well as vegetable fat. They are also present in the blood to enable the bidirectional transference of adipose fat and blood glucose from the liver, and are a major component of human skin oils (Wikipedia). De novo biosynthesis of triglycerides is also known as the phosphatidic acid pathway, and it is mainly associated with the liver and adipose tissue. All membrane-localized enzymes are coloured dark green in the image. First, dihydroxyacetone phosphate (or glycerone phosphate) from glycolysis is used by the cytosolic enzyme glycerol-3-phosphate dehydrogenase [NAD(+)] to synthesize sn-glycerol 3-phosphate. Second, the mitochondrial outer membrane enzyme glycerol-3-phosphate acyltransferase esterifies an acyl-group to the sn-1 position of sn-glycerol 3-phosphate to form 1-acyl-sn-glycerol 3-phosphate (lysophosphatidic acid or LPA). The next three steps are localized to the endoplasmic reticulum membrane. The enzyme 1-acyl-sn-glycerol-3-phosphate acyltransferase converts LPA into phosphatidic acid (1,2-diacyl-sn-glycerol 3-phosphate) by esterifying an acyl-group to the sn-2 position of the glycerol backbone. Next, magnesium-dependent phosphatidate phosphatase catalyzes the conversion of phosphatidic acid into diacylglycerol. Last, the enzyme diacylglycerol O-acyltransferase synthesizes triacylglycerol from diacylglycerol and a fatty acyl-CoA.